Pathway: Microbial metabolism in diverse environments - Mangrovivirga cuniculi (part 2 of 2)
KEGG pathway fpf01120
Organism: Mangrovivirga cuniculi (Prokaryotes > Bacteria > Bacteroidota > Mangrovivirga)
Genes are placed on KEGG's reference pathway by orthology. The organism may not use every step.

## Further reactions
* Acetaldehyde <=> Acetate. Acetaldehyde + NAD+ + H2O <=> Acetate + NADH + H+ (R00710, EC 1.2.1.3). Catalysed by aldehyde dehydrogenase (NAD+): DCC35_02750.
* Acetaldehyde <=> Acetate. Acetaldehyde + NADP+ + H2O <=> Acetate + NADPH + H+ (R00711, EC 1.2.1.-). Catalysed by aldehyde dehydrogenase: DCC35_10555.
* Glycolate <=> Glyoxylate. Glycolate + NAD+ <=> Glyoxylate + NADH + H+ (R00717, EC 1.1.1.29). Catalysed by glycerate dehydrogenase: DCC35_05055.
* Fumarate + Acetoacetate <=> 4-Fumarylacetoacetate. Acetoacetate + Fumarate <=> 4-Fumarylacetoacetate + H2O (R01364, EC 3.7.1.2). Catalysed by fumarylacetoacetase: fahA (DCC35_06510).
* (S)-Malate <=> Glyoxylate. (S)-Malate + CoA <=> Acetyl-CoA + H2O + Glyoxylate (R00472, EC 2.3.3.9). Catalysed by malate synthase: DCC35_08675.
* Pyruvate <=> Phosphoenolpyruvate. ATP + Pyruvate <=> ADP + Phosphoenolpyruvate (R00200, EC 2.7.1.40). Catalysed by pyruvate kinase: pyk (DCC35_08545).
* Pyruvate <=> Acetyl-CoA. Pyruvate + CoA + NAD+ <=> Acetyl-CoA + CO2 + NADH + H+ (R00209, EC 1.2.1.104). Catalysed by pyruvate dehydrogenase E1 component subunit alpha: pdhA (DCC35_01555); pyruvate dehydrogenase E1 component subunit beta: DCC35_08600; dihydrolipoyl dehydrogenase: lpdA (DCC35_00095), lpdA (DCC35_05620), DCC35_15265; pyruvate dehydrogenase E2 component (dihydrolipoyllysine-residue acetyltransferase): DCC35_09155.
* Succinate semialdehyde <=> Succinate. Succinate semialdehyde + NAD+ + H2O <=> Succinate + NADH + H+ (R00713, EC 1.2.1.16). Catalysed by succinate-semialdehyde dehydrogenase / glutarate-semialdehyde dehydrogenase: DCC35_04120.
* Succinate semialdehyde <=> Succinate. Succinate semialdehyde + NADP+ + H2O <=> Succinate + NADPH + H+ (R00714, EC 1.2.1.16, 1.2.1.79). Catalysed by succinate-semialdehyde dehydrogenase / glutarate-semialdehyde dehydrogenase: DCC35_04120.
* (S)-3-Hydroxybutanoyl-CoA <=> Acetoacetyl-CoA. (S)-3-Hydroxybutanoyl-CoA + NADP+ <=> Acetoacetyl-CoA + NADPH + H+ (R01976, EC 1.1.1.157). Catalysed by 3-hydroxybutyryl-CoA dehydrogenase: DCC35_09600, DCC35_11650, DCC35_11655.
* L-Glutamate <=> L-Glutamine. 2 L-Glutamate + NADP+ <=> L-Glutamine + 2-Oxoglutarate + NADPH + H+ (R00114, EC 1.4.1.13). Catalysed by glutamate synthase (NADPH) small chain: DCC35_14600.
* L-Glutamate <=> 2-Oxoglutarate. L-Glutamate + NAD+ + H2O <=> 2-Oxoglutarate + Ammonia + NADH + H+ (R00243, EC 1.4.1.3). Catalysed by glutamate dehydrogenase (NAD(P)+): DCC35_01495.
* 2-Oxoglutarate <=> Succinyl-CoA. 2-Oxoglutarate + CoA + NAD+ <=> Succinyl-CoA + CO2 + NADH + H+ (R08549, EC 1.2.1.105). Catalysed by 2-oxoglutarate dehydrogenase E1 component: DCC35_00105; dihydrolipoyl dehydrogenase: lpdA, DCC35_15265; 2-oxoglutarate dehydrogenase E2 component (dihydrolipoamide succinyltransferase): DCC35_00100, DCC35_07985.
* L-Glutamate <=> L-Glutamyl-tRNA(Glu). tRNA(Glu) + L-Glutamate + ATP <=> L-Glutamyl-tRNA(Glu) + Diphosphate + AMP (R05578, EC 6.1.1.17). Catalysed by glutamyl-tRNA synthetase: DCC35_02320.
* L-Glutamyl-tRNA(Glu) <=> (S)-4-Amino-5-oxopentanoate. L-Glutamyl-tRNA(Glu) + NADPH + H+ <=> (S)-4-Amino-5-oxopentanoate + tRNA(Glu) + NADP+ (R04109, EC 1.2.1.70). Catalysed by glutamyl-tRNA reductase: hemA (DCC35_17860).
* (S)-4-Amino-5-oxopentanoate <=> 5-Aminolevulinate. 5-Aminolevulinate <=> (S)-4-Amino-5-oxopentanoate (R02272, EC 5.4.3.8). Catalysed by glutamate-1-semialdehyde 2,1-aminomutase: hemL (DCC35_08165).
* 5-Aminolevulinate <=> Porphobilinogen. 2 5-Aminolevulinate <=> Porphobilinogen + 2 H2O (R00036, EC 4.2.1.24). Catalysed by porphobilinogen synthase: DCC35_01680.
* Porphobilinogen <=> Hydroxymethylbilane. 4 Porphobilinogen + H2O <=> Hydroxymethylbilane + 4 Ammonia (R00084, EC 2.5.1.61). Catalysed by hydroxymethylbilane synthase: DCC35_05220.
* Hydroxymethylbilane <=> Uroporphyrinogen III. Hydroxymethylbilane <=> Uroporphyrinogen III + H2O (R03165, EC 4.2.1.75). Catalysed by uroporphyrinogen-III synthase: DCC35_03000.
* Uroporphyrinogen III <=> Precorrin 2. 2 S-Adenosyl-L-methionine + Uroporphyrinogen III <=> 2 S-Adenosyl-L-homocysteine + Precorrin 2 (R03194, EC 2.1.1.107). Catalysed by uroporphyrin-III C-methyltransferase: cobA (DCC35_15200).
* Isocitrate <=> Glyoxylate. Isocitrate <=> Succinate + Glyoxylate (R00479, EC 4.1.3.1). Catalysed by isocitrate/methylisocitrate lyase: DCC35_08680.
* 3-Phospho-D-glycerate <=> 3-Phosphonooxypyruvate. 3-Phospho-D-glycerate + NAD+ <=> 3-Phosphonooxypyruvate + NADH + H+ (R01513, EC 1.1.1.95). Catalysed by D-3-phosphoglycerate dehydrogenase / 2-oxoglutarate reductase: DCC35_16410.
* Glycerone phosphate <=> Methylglyoxal. Glycerone phosphate <=> Methylglyoxal + Orthophosphate (R01016, EC 4.2.3.3). Catalysed by methylglyoxal synthase: DCC35_11165.
* D-Ribose 5-phosphate <=> 5-Phospho-alpha-D-ribose 1-diphosphate. ATP + D-Ribose 5-phosphate <=> AMP + 5-Phospho-alpha-D-ribose 1-diphosphate (R01049, EC 2.7.6.1). Catalysed by ribose-phosphate pyrophosphokinase: DCC35_08240, DCC35_09225.
* L-Serine <=> O-Acetyl-L-serine. L-Serine + Acetyl-CoA <=> O-Acetyl-L-serine + CoA (R00586, EC 2.3.1.30). Catalysed by serine O-acetyltransferase: DCC35_11430.
* L-Serine <=> 5,10-Methylenetetrahydromethanopterin. L-Serine + 5,6,7,8-Tetrahydromethanopterin <=> 5,10-Methylenetetrahydromethanopterin + Glycine + H2O (R09099, EC 2.1.2.1). Catalysed by glycine hydroxymethyltransferase: glyA.
* 2-Phospho-D-glycerate <=> 3-Phospho-D-glycerate (R01518, EC 5.4.2.12). Catalysed by 2,3-bisphosphoglycerate-independent phosphoglycerate mutase: DCC35_01010.
* alpha-D-Glucose 6-phosphate <=> beta-D-Fructose 6-phosphate (R02740, EC 5.3.1.9). Catalysed by glucose-6-phosphate isomerase: DCC35_00625.
* Homogentisate <=> 4-Maleylacetoacetate. Homogentisate + Oxygen <=> 4-Maleylacetoacetate (R02519, EC 1.13.11.5). Catalysed by homogentisate 1,2-dioxygenase: DCC35_00935.
* 3,4-Dihydroxybenzoate <=> 3-Carboxy-cis,cis-muconate. 3,4-Dihydroxybenzoate + Oxygen <=> 3-Carboxy-cis,cis-muconate (R01631, EC 1.13.11.3). Catalysed by protocatechuate 3,4-dioxygenase, beta subunit: DCC35_06840.
* 2,3-Dihydroxytoluene <=> 2-Hydroxy-6-keto-2,4-heptadienoate. 2,3-Dihydroxytoluene + Oxygen <=> 2-Hydroxy-6-keto-2,4-heptadienoate (R04089, EC 1.13.11.2). Catalysed by catechol 2,3-dioxygenase: DCC35_12010.
* L-Aspartate 4-semialdehyde <=> (2S,4S)-4-Hydroxy-2,3,4,5-tetrahydrodipicolinate. L-Aspartate 4-semialdehyde + Pyruvate <=> (2S,4S)-4-Hydroxy-2,3,4,5-tetrahydrodipicolinate + H2O (R10147, EC 4.3.3.7). Catalysed by 4-hydroxy-tetrahydrodipicolinate synthase: DCC35_14655.
* 3-Hydroxypimeloyl-CoA <=> 3-Oxopimeloyl-CoA. 3-Hydroxypimeloyl-CoA + NAD+ <=> 3-Oxopimeloyl-CoA + NADH + H+ (R05305, EC 1.1.1.35). Catalysed by 3-hydroxyacyl-CoA dehydrogenase: DCC35_02435.
* 3-Oxopimeloyl-CoA <=> Glutaryl-CoA. 3-Oxopimeloyl-CoA + CoA <=> Glutaryl-CoA + Acetyl-CoA (R05586, EC 2.3.1.16). Catalysed by acetyl-CoA acyltransferase: DCC35_02440.
* Ammonia <=> L-Glutamine. ATP + L-Glutamate + Ammonia <=> ADP + Orthophosphate + L-Glutamine (R00253, EC 6.3.1.2). Catalysed by glutamine synthetase: DCC35_09780.
* Acrylic acid <=> Acrylamide. Acrylic acid + Ammonia <=> Acrylamide + H2O (R05551, EC 3.5.1.4). Catalysed by amidase: DCC35_05135.
* 3'-Phosphoadenylyl sulfate <=> Adenylyl sulfate. 3'-Phosphoadenylyl sulfate + H2O <=> Adenylyl sulfate + Orthophosphate (R00508, EC 3.1.3.7). Catalysed by 3'(2'), 5'-bisphosphate nucleotidase: cysQ (DCC35_01155); bifunctional oligoribonuclease and PAP phosphatase NrnA: DCC35_19235.
* O-Succinyl-L-homoserine + Hydrogen sulfide <=> L-Homocysteine + Succinate (R01288, EC 2.5.1.48). Catalysed by cystathionine gamma-synthase: DCC35_03325.
* Hydrogen sulfide <=> Polysulfide. n Hydrogen sulfide + n Quinone <=> Polysulfide + n Hydroquinone (R10152, EC 1.8.5.4). Catalysed by sulfide:quinone oxidoreductase: DCC35_16910.
* UDP-glucose <=> UDP-glucuronate. UDP-glucose + H2O + 2 NAD+ <=> UDP-glucuronate + 2 NADH + 2 H+ (R00286, EC 1.1.1.22). Catalysed by UDPglucose 6-dehydrogenase: DCC35_00855.
* (R)-Lactate <=> Pyruvate. (R)-Lactate + NAD+ <=> Pyruvate + NADH + H+ (R00704, EC 1.1.1.28). Catalysed by D-lactate dehydrogenase: DCC35_20275.
* Ethanol <=> Acetaldehyde. Ethanol + NADP+ <=> Acetaldehyde + NADPH + H+ (R00746, EC 1.1.1.2). Catalysed by alcohol dehydrogenase (NADP+): DCC35_11485; alcohol dehydrogenase (NADP+): DCC35_10840.
* D-Fructose 1-phosphate <=> Glycerone phosphate. D-Fructose 1-phosphate <=> Glycerone phosphate + D-Glyceraldehyde (R02568, EC 4.1.2.13). Catalysed by fructose-bisphosphate aldolase, class II: DCC35_09615; fructose-bisphosphate aldolase, class I: DCC35_00065, DCC35_20665.
* D-Glucose 1-phosphate <=> alpha-D-Glucose. D-Glucose 1-phosphate + H2O <=> alpha-D-Glucose + Orthophosphate (R00947, EC 3.1.3.10). Catalysed by glucose-1-phosphatase: DCC35_09290.
* beta-D-Glucose <=> beta-D-Glucose 6-phosphate. ATP + beta-D-Glucose <=> ADP + beta-D-Glucose 6-phosphate (R01600, EC 2.7.1.2). Catalysed by glucokinase: DCC35_01770, DCC35_07395.
* alpha-D-Glucose <=> alpha-D-Glucose 6-phosphate. ATP + alpha-D-Glucose <=> ADP + alpha-D-Glucose 6-phosphate (R01786, EC 2.7.1.2). Catalysed by glucokinase: DCC35_01770, DCC35_07395.
* D-Glucose 1-phosphate <=> alpha-D-Glucose 6-phosphate (R00959, EC 5.4.2.2). Catalysed by phosphoglucomutase: DCC35_08895.
* Benzoyl phosphate <=> Benzoate. Benzoyl phosphate + H2O <=> Benzoate + Orthophosphate (R01421, EC 3.6.1.7). Catalysed by acylphosphatase: DCC35_00410.
* D-Glucuronate <=> D-Fructuronate (R01482, EC 5.3.1.12). Catalysed by glucuronate isomerase: DCC35_00190.
* Pyridoxamine <=> Pyridoxal. Pyridoxamine + H2O + Oxygen <=> Pyridoxal + Ammonia + Hydrogen peroxide (R01710, EC 1.4.3.5). Catalysed by pyridoxamine 5'-phosphate oxidase: DCC35_14010, pdxH (DCC35_14225).
* Pyridoxine <=> Pyridoxal. Pyridoxine + Oxygen <=> Pyridoxal + Hydrogen peroxide (R01711, EC 1.4.3.5). Catalysed by pyridoxamine 5'-phosphate oxidase: DCC35_14010, pdxH.
* L-Homoserine <=> O-Phospho-L-homoserine. ATP + L-Homoserine <=> ADP + O-Phospho-L-homoserine (R01771, EC 2.7.1.39). Catalysed by homoserine kinase: DCC35_15215.
* O-Phospho-L-homoserine <=> L-Threonine. O-Phospho-L-homoserine + H2O <=> L-Threonine + Orthophosphate (R01466, EC 4.2.3.1). Catalysed by threonine synthase: DCC35_15210.
* L-Homoserine <=> L-Aspartate 4-semialdehyde. L-Homoserine + NAD+ <=> L-Aspartate 4-semialdehyde + NADH + H+ (R01773, EC 1.1.1.3). Catalysed by homoserine dehydrogenase: DCC35_19990; bifunctional aspartokinase / homoserine dehydrogenase 1: DCC35_06335, DCC35_15220.
* L-Homoserine <=> L-Aspartate 4-semialdehyde. L-Homoserine + NADP+ <=> L-Aspartate 4-semialdehyde + NADPH + H+ (R01775, EC 1.1.1.3). Catalysed by homoserine dehydrogenase: DCC35_19990; bifunctional aspartokinase / homoserine dehydrogenase 1: DCC35_06335, DCC35_15220.
* Pectin <=> Pectate. Pectin + n H2O <=> n Methanol + Pectate (R02362, EC 3.1.1.11). Catalysed by pectinesterase: DCC35_00235, DCC35_00260.
* 6-Hydroxyhexanoic acid <=> Adipate semialdehyde. 6-Hydroxyhexanoic acid + NADP+ <=> Adipate semialdehyde + NADPH + H+ (R05231, EC 1.1.1.2). Catalysed by alcohol dehydrogenase (NADP+): DCC35_11485.
* LL-2,6-Diaminoheptanedioate <=> meso-2,6-Diaminoheptanedioate (R02735, EC 5.1.1.7). Catalysed by diaminopimelate epimerase: DCC35_02600.
* meso-2,6-Diaminoheptanedioate <=> L-Lysine. meso-2,6-Diaminoheptanedioate <=> L-Lysine + CO2 (R00451, EC 4.1.1.20). Catalysed by diaminopimelate decarboxylase: lysA (DCC35_00955).
* D-Allose 6-phosphate <=> D-Allulose 6-phosphate (R09030, EC 5.3.1.6). Catalysed by ribose 5-phosphate isomerase B: rpiB.
* 3-Hydroxy-3-(4-methylpent-3-en-1-yl)glutaryl-CoA <=> 7-Methyl-3-oxo-6-octenoyl-CoA. 3-Hydroxy-3-(4-methylpent-3-en-1-yl)glutaryl-CoA <=> 7-Methyl-3-oxo-6-octenoyl-CoA + Acetate (R08090, EC 4.1.3.4). Catalysed by hydroxymethylglutaryl-CoA lyase: DCC35_09020.
* 7-Methyl-3-oxo-6-octenoyl-CoA <=> 5-Methylhex-4-enoyl-CoA + Acetyl-CoA. 7-Methyl-3-oxo-6-octenoyl-CoA + CoA <=> 5-Methylhex-4-enoyl-CoA + Acetyl-CoA (R08091, EC 2.3.1.16). Catalysed by acetyl-CoA acyltransferase: DCC35_02440.
* 5-Methyl-3-oxo-4-hexenoyl-CoA <=> 3-Methylcrotonyl-CoA. 5-Methyl-3-oxo-4-hexenoyl-CoA + CoA <=> 3-Methylcrotonyl-CoA + Acetyl-CoA (R08095, EC 2.3.1.16). Catalysed by acetyl-CoA acyltransferase: DCC35_02440.
* O-Phospho-L-serine <=> 3-Phosphonooxypyruvate. O-Phospho-L-serine + 2-Oxoglutarate <=> 3-Phosphonooxypyruvate + L-Glutamate (R04173, EC 2.6.1.52). Catalysed by phosphoserine aminotransferase: DCC35_14470, DCC35_15620.
* 2,3,4,5-Tetrahydrodipicolinate <=> (2S,4S)-4-Hydroxy-2,3,4,5-tetrahydrodipicolinate. 2,3,4,5-Tetrahydrodipicolinate + NAD+ + H2O <=> (2S,4S)-4-Hydroxy-2,3,4,5-tetrahydrodipicolinate + NADH + H+ (R04198, EC 1.17.1.8). Catalysed by 4-hydroxy-tetrahydrodipicolinate reductase: dapB (DCC35_15455).
* 2,3,4,5-Tetrahydrodipicolinate <=> (2S,4S)-4-Hydroxy-2,3,4,5-tetrahydrodipicolinate. 2,3,4,5-Tetrahydrodipicolinate + NADP+ + H2O <=> (2S,4S)-4-Hydroxy-2,3,4,5-tetrahydrodipicolinate + NADPH + H+ (R04199, EC 1.17.1.8). Catalysed by 4-hydroxy-tetrahydrodipicolinate reductase: dapB.
* 2,3,4,5-Tetrahydrodipicolinate <=> N-Succinyl-2-L-amino-6-oxoheptanedioate. Succinyl-CoA + 2,3,4,5-Tetrahydrodipicolinate + H2O <=> CoA + N-Succinyl-2-L-amino-6-oxoheptanedioate (R04365, EC 2.3.1.117). Catalysed by 2,3,4,5-tetrahydropyridine-2,6-dicarboxylate N-succinyltransferase: DCC35_10235.
* N-Succinyl-LL-2,6-diaminoheptanedioate <=> N-Succinyl-2-L-amino-6-oxoheptanedioate. N-Succinyl-LL-2,6-diaminoheptanedioate + 2-Oxoglutarate <=> N-Succinyl-2-L-amino-6-oxoheptanedioate + L-Glutamate (R04475, EC 2.6.1.17). Catalysed by acetylornithine/N-succinyldiaminopimelate aminotransferase: DCC35_16980.
* 3-Sulfocatechol <=> 2-Hydroxymuconate. 3-Sulfocatechol + Oxygen + H2O <=> 2-Hydroxymuconate + Sulfite (R07795, EC 1.13.11.2). Catalysed by catechol 2,3-dioxygenase: DCC35_12010.
* Chloroacetaldehyde <=> Chloroacetic acid. Chloroacetaldehyde + NAD+ + H2O <=> Chloroacetic acid + NADH + H+ (R05286, EC 1.2.1.3). Catalysed by aldehyde dehydrogenase (NAD+): DCC35_02750.
* Chloroacetic acid <=> Glycolate. Chloroacetic acid + H2O <=> Glycolate + Hydrochloric acid (R05287, EC 3.8.1.2). Catalysed by 2-haloacid dehalogenase: DCC35_19680.
* trans-3-Chloroallyl aldehyde <=> trans-3-Chloroacrylic acid. trans-3-Chloroallyl aldehyde + H2O <=> trans-3-Chloroacrylic acid + 2 H+ (R05237, EC 1.2.1.3). Catalysed by aldehyde dehydrogenase (NAD+): DCC35_02750.
* cis-3-Chloroallyl aldehyde <=> cis-3-Chloroacrylic acid. cis-3-Chloroallyl aldehyde + H2O <=> cis-3-Chloroacrylic acid + 2 H+ (R05238, EC 1.2.1.3). Catalysed by aldehyde dehydrogenase (NAD+): DCC35_02750.
* 3-Vinylcatechol <=> 2-Hydroxy-6-oxoocta-2,4,7-trienoate. 3-Vinylcatechol + Oxygen <=> 2-Hydroxy-6-oxoocta-2,4,7-trienoate (R05404, EC 1.13.11.2). Catalysed by catechol 2,3-dioxygenase: DCC35_12010.
* Benzoylacetyl-CoA <=> Benzoyl-CoA. Benzoylacetyl-CoA + CoA <=> Benzoyl-CoA + Acetyl-CoA (R05506, EC 2.3.1.16). Catalysed by acetyl-CoA acyltransferase: DCC35_02440.
* 3-(3-Hydroxyphenyl)propanoic acid <=> 3-(2,3-Dihydroxyphenyl)propanoate. 3-(3-Hydroxyphenyl)propanoic acid + Oxygen + NADH + H+ <=> 3-(2,3-Dihydroxyphenyl)propanoate + H2O + NAD+ (R06786, EC 1.14.13.127). Catalysed by 3-(3-hydroxy-phenyl)propionate hydroxylase: DCC35_10300.
* 4-Chlorocatechol <=> 5-Chloro-2-hydroxymuconic semialdehyde. 4-Chlorocatechol + Oxygen <=> 5-Chloro-2-hydroxymuconic semialdehyde (R05406, EC 1.13.11.2). Catalysed by catechol 2,3-dioxygenase: DCC35_12010.
* Ferulate <=> Feruloyl-CoA. Ferulate + CoA + ATP <=> Feruloyl-CoA + Products of ATP breakdown (R05744, EC 6.2.1.34). Catalysed by trans-feruloyl-CoA synthase: DCC35_20110.
* 2-Phenylacetamide <=> Phenylacetic acid. 2-Phenylacetamide + H2O <=> Phenylacetic acid + Ammonia (R02540, EC 3.5.1.4). Catalysed by amidase: DCC35_05135.
* Benzamide <=> Benzoate. Benzamide + H2O <=> Benzoate + Ammonia (R05590, EC 3.5.1.4). Catalysed by amidase: DCC35_05135.
* Trinitrotoluene <=> 4-Hydroxylamino-2,6-dinitrotoluene. Trinitrotoluene + 2 NADPH + 2 H+ <=> 4-Hydroxylamino-2,6-dinitrotoluene + 2 NADP+ + H2O (R08014, EC 1.-.-.-). Catalysed by N-ethylmaleimide reductase: DCC35_11860.
* Trinitrotoluene <=> 4-Hydroxylamino-2,6-dinitrotoluene. Trinitrotoluene + 2 NADH + 2 H+ <=> 4-Hydroxylamino-2,6-dinitrotoluene + 2 NAD+ + H2O (R08017, EC 1.-.-.-). Catalysed by N-ethylmaleimide reductase: DCC35_11860.
* Trinitrotoluene <=> 2-Hydroxylamino-4,6-dinitrotoluene. Trinitrotoluene + 2 NADH + 2 H+ <=> 2-Hydroxylamino-4,6-dinitrotoluene + 2 NAD+ + H2O (R08042, EC 1.-.-.-). Catalysed by N-ethylmaleimide reductase: DCC35_11860.
* 3,24-Dioxocholest-4-en-26-oyl-CoA <=> 3-Oxochol-4-en-24-oyl-CoA. 3,24-Dioxocholest-4-en-26-oyl-CoA + CoA <=> 3-Oxochol-4-en-24-oyl-CoA + Propanoyl-CoA (R13467, EC 2.3.1.16). Catalysed by acetyl-CoA acyltransferase: DCC35_02440.
* 3,22-Dioxochol-4-en-24-oyl-CoA <=> 3-Oxopregnene-20-carboxyl-CoA. 3,22-Dioxochol-4-en-24-oyl-CoA + CoA <=> 3-Oxopregnene-20-carboxyl-CoA + Acetyl-CoA (R13471, EC 2.3.1.16). Catalysed by acetyl-CoA acyltransferase: DCC35_02440.
* 3-[(3aS,4S,5R,7aS)-5-Hydroxy-7a-methyl-1-oxooctahydro-1H-inden-4-yl]-3-oxopropanoyl-CoA <=> (3aS,4S,5R,7aS)-5-Hydroxy-7a-methyl-1-oxooctahydro-1H-indene-4-carboxyl-CoA + Acetyl-CoA. 3-[(3aS,4S,5R,7aS)-5-Hydroxy-7a-methyl-1-oxooctahydro-1H-inden-4-yl]-3-oxopropanoyl-CoA + CoA <=> (3aS,4S,5R,7aS)-5-Hydroxy-7a-methyl-1-oxooctahydro-1H-indene-4-carboxyl-CoA + Acetyl-CoA (R13479, EC 2.3.1.16). Catalysed by acetyl-CoA acyltransferase: DCC35_02440.
* 9-Carboxy-6-methyl-3,7-dioxononanoyl-CoA <=> 7-Carboxy-4-methyl-5-oxoheptanoyl-CoA. 9-Carboxy-6-methyl-3,7-dioxononanoyl-CoA + CoA <=> 7-Carboxy-4-methyl-5-oxoheptanoyl-CoA + Acetyl-CoA (R13483, EC 2.3.1.16). Catalysed by acetyl-CoA acyltransferase: DCC35_02440.

## Other genes on the map
* DCC35_00275: 5-dehydro-4-deoxy-D-glucuronate isomerase [K01815; EC 5.3.1.17]
* DCC35_17605: cupin domain-containing protein [K26933; EC 4.2.99.25]

## Modules complete in this genome
* Pentose phosphate pathway, non-oxidative phase, fructose-6P => ribose-5P (M00007)
* Assimilatory sulfate reduction, sulfate => H2S (M00176)
* Galacturonate degradation, bacteria, galacturonate => pyruvate + glyceraldehyde-3P (M00631)
